A KEGG organism pathway
Organism: Profundibacter amoris (Prokaryotes > Bacteria > Alphaproteobacteria > Profundibacter)
The steps and any description are KEGG's general ones. This genome's genes are matched to them by orthology.
Only part of this genome's gene assignments is listed here. (part 2 of 2)

## Reaction sequence 13 (genes listed for only part of it)
Step 3: 5-Amino-6-(5'-phosphoribosylamino)uracil => 5-Amino-6-(5'-phospho-D-ribitylamino)uracil. 5-Amino-6-(5'-phospho-D-ribitylamino)uracil + NADP+ <=> 5-Amino-6-(5'-phosphoribosylamino)uracil + NADPH + H+ (R03458, EC 1.1.1.193). Catalysed by diaminohydroxyphosphoribosylaminopyrimidine deaminase / 5-amino-6-(5-phosphoribosylamino)uracil reductase: ribD.
Step 4: 5-Amino-6-(5'-phospho-D-ribitylamino)uracil => 5-Amino-6-(1-D-ribitylamino)uracil. Reaction R07280.
Step 5: New starting compound: D-Ribulose 5-phosphate => L-3,4-Dihydroxybutan-2-one 4-phosphate. D-Ribulose 5-phosphate <=> L-3,4-Dihydroxybutan-2-one 4-phosphate + Formate (R07281, EC 4.1.99.12). Catalysed by 3,4-dihydroxy 2-butanone 4-phosphate synthase / GTP cyclohydrolase II: ribB.
Step 6: 5-Amino-6-(1-D-ribitylamino)uracil + L-3,4-Dihydroxybutan-2-one 4-phosphate => 6,7-Dimethyl-8-(D-ribityl)lumazine. 5-Amino-6-(1-D-ribitylamino)uracil + L-3,4-Dihydroxybutan-2-one 4-phosphate <=> 6,7-Dimethyl-8-(D-ribityl)lumazine + 2 H2O + Orthophosphate (R04457, EC 2.5.1.78). Catalysed by 6,7-dimethyl-8-ribityllumazine synthase: BAR1_04970.
Step 7: 6,7-Dimethyl-8-(D-ribityl)lumazine => Riboflavin. 2 6,7-Dimethyl-8-(D-ribityl)lumazine <=> Riboflavin + 5-Amino-6-(1-D-ribitylamino)uracil (R00066, EC 2.5.1.9). Catalysed by riboflavin synthase: BAR1_04955.
Step 8: Riboflavin => FMN. ATP + Riboflavin <=> ADP + FMN (R00549, EC 2.7.1.26). Catalysed by riboflavin kinase / FMN adenylyltransferase: BAR1_13220.
Step 9: FMN => FAD. ATP + FMN <=> Diphosphate + FAD (R00161, EC 2.7.7.2). Catalysed by riboflavin kinase / FMN adenylyltransferase: BAR1_13220.

## Reaction sequence 14 (genes listed for only part of it)
Step 1: Malonyl-[acyl-carrier protein] => Malonyl-[acp] methyl ester. Reaction R09543.
Step 2: Malonyl-[acp] methyl ester => 3-Ketoglutaryl-[acp] methyl ester. Malonyl-[acp] methyl ester + Malonyl-[acyl-carrier protein] <=> 3-Ketoglutaryl-[acp] methyl ester + CO2 + Acyl-carrier protein (R10115, EC 2.3.1.179, 2.3.1.41). Catalysed by 3-oxoacyl-[acyl-carrier-protein] synthase I: BAR1_03285; 3-oxoacyl-[acyl-carrier-protein] synthase II: fabF (BAR1_06360).
Step 3: 3-Ketoglutaryl-[acp] methyl ester => 3-Hydroxyglutaryl-[acp] methyl ester. 3-Ketoglutaryl-[acp] methyl ester + NADPH + H+ <=> 3-Hydroxyglutaryl-[acp] methyl ester + NADP+ (R10116, EC 1.1.1.100). Catalysed by 3-oxoacyl-[acyl-carrier protein] reductase: fabG (BAR1_06335).
Step 4: 3-Hydroxyglutaryl-[acp] methyl ester => Enoylglutaryl-[acp] methyl ester. 3-Hydroxyglutaryl-[acp] methyl ester <=> Enoylglutaryl-[acp] methyl ester + H2O (R10117, EC 4.2.1.59). Catalysed by 3-hydroxyacyl-[acyl-carrier-protein] dehydratase: fabZ (BAR1_08795).
Step 5: Enoylglutaryl-[acp] methyl ester => Glutaryl-[acp] methyl ester. Enoylglutaryl-[acp] methyl ester + NADPH + H+ <=> Glutaryl-[acp] methyl ester + NADP+ (R10118, EC 1.3.1.10). Catalysed by enoyl-[acyl-carrier protein] reductase I: BAR1_03280, fabI (BAR1_09835).
Step 6: Glutaryl-[acp] methyl ester => 3-Ketopimeloyl-[acp] methyl ester. Glutaryl-[acp] methyl ester + Malonyl-[acyl-carrier protein] <=> 3-Ketopimeloyl-[acp] methyl ester + CO2 + Acyl-carrier protein (R10119, EC 2.3.1.179, 2.3.1.41). Catalysed by 3-oxoacyl-[acyl-carrier-protein] synthase I: BAR1_03285; 3-oxoacyl-[acyl-carrier-protein] synthase II: fabF.
Step 7: 3-Ketopimeloyl-[acp] methyl ester => 3-Hydroxypimeloyl-[acp] methyl ester. 3-Ketopimeloyl-[acp] methyl ester + NADPH + H+ <=> 3-Hydroxypimeloyl-[acp] methyl ester + NADP+ (R10120, EC 1.1.1.100). Catalysed by 3-oxoacyl-[acyl-carrier protein] reductase: fabG.
Step 8: 3-Hydroxypimeloyl-[acp] methyl ester => Enoylpimeloyl-[acp] methyl ester. 3-Hydroxypimeloyl-[acp] methyl ester <=> Enoylpimeloyl-[acp] methyl ester + H2O (R10121, EC 4.2.1.59). Catalysed by 3-hydroxyacyl-[acyl-carrier-protein] dehydratase: fabZ.
Step 9: Enoylpimeloyl-[acp] methyl ester => Pimeloyl-[acyl-carrier protein] methyl ester. Enoylpimeloyl-[acp] methyl ester + NADPH + H+ <=> Pimeloyl-[acyl-carrier protein] methyl ester + NADP+ (R10122, EC 1.3.1.10). Catalysed by enoyl-[acyl-carrier protein] reductase I: BAR1_03280, fabI.
Step 10: Pimeloyl-[acyl-carrier protein] methyl ester => Pimeloyl-[acyl-carrier protein]. Reaction R09725.

## Reaction sequence 15 (genes listed for only part of it)
Step 1: Chorismate <=> 4-Hydroxybenzoate. Reaction R01302.
Step 2: 4-Hydroxybenzoate + all-trans-Polyprenyl diphosphate => 4-Hydroxy-3-polyprenylbenzoate. all-trans-Polyprenyl diphosphate + 4-Hydroxybenzoate <=> 4-Hydroxy-3-polyprenylbenzoate + Diphosphate (R05000, EC 2.5.1.39). Catalysed by 4-hydroxybenzoate polyprenyltransferase: BAR1_15320.
Step 3: 4-Hydroxy-3-polyprenylbenzoate => 2-Polyprenylphenol. Reaction R04985.
Step 4: 2-Polyprenylphenol => 2-Polyprenyl-6-hydroxyphenol. 2-Polyprenylphenol + Prephenate + Acceptor <=> 2-Polyprenyl-6-hydroxyphenol + Phenylpyruvate + CO2 + Reduced acceptor (R13439, EC 1.97.1.15). Catalysed by 2-(all-trans-polyprenyl)phenol 6-hydroxylase (prephenate) UbiU: BAR1_16810; 2-(all-trans-polyprenyl)phenol 6-hydroxylase (prephenate) UbiV: BAR1_16805.
Step 5: 2-Polyprenyl-6-hydroxyphenol => 2-Polyprenyl-6-methoxyphenol. 2-Polyprenyl-6-hydroxyphenol + S-Adenosyl-L-methionine <=> 2-Polyprenyl-6-methoxyphenol + S-Adenosyl-L-homocysteine (R08769, EC 2.1.1.222). Catalysed by 2-polyprenyl-6-hydroxyphenyl methylase / 3-demethylubiquinone-9 3-methyltransferase: ubiG (BAR1_17185).
Step 6: 2-Polyprenyl-6-methoxyphenol => 2-Methoxy-6-all-trans-polyprenyl-1,4-benzoquinol. 2-Polyprenyl-6-methoxyphenol + Prephenate + Acceptor <=> 2-Methoxy-6-all-trans-polyprenyl-1,4-benzoquinol + Phenylpyruvate + CO2 + Reduced acceptor (R13440, EC 1.97.1.15). Catalysed by 2-(all-trans-polyprenyl)phenol 6-hydroxylase (prephenate) UbiU: BAR1_16810; 2-(all-trans-polyprenyl)phenol 6-hydroxylase (prephenate) UbiV: BAR1_16805.
Step 7: 2-Methoxy-6-all-trans-polyprenyl-1,4-benzoquinol => 5-Methoxy-2-methyl-3-(all-trans-polyprenyl)benzene-1,4-diol. S-Adenosyl-L-methionine + 2-Methoxy-6-all-trans-polyprenyl-1,4-benzoquinol <=> S-Adenosyl-L-homocysteine + 5-Methoxy-2-methyl-3-(all-trans-polyprenyl)benzene-1,4-diol (R09737, EC 2.1.1.201). Catalysed by demethylmenaquinone methyltransferase / 2-methoxy-6-polyprenyl-1,4-benzoquinol methylase: BAR1_08550, ubiE (BAR1_17810).
Step 8: 5-Methoxy-2-methyl-3-(all-trans-polyprenyl)benzene-1,4-diol => 3-Demethylubiquinol. 5-Methoxy-2-methyl-3-(all-trans-polyprenyl)benzene-1,4-diol + Prephenate + Acceptor <=> 3-Demethylubiquinol + Phenylpyruvate + CO2 + Reduced acceptor (R13441, EC 1.97.1.15). Catalysed by 2-(all-trans-polyprenyl)phenol 6-hydroxylase (prephenate) UbiU: BAR1_16810; 2-(all-trans-polyprenyl)phenol 6-hydroxylase (prephenate) UbiV: BAR1_16805.
Step 9: 3-Demethylubiquinol => Ubiquinol. S-Adenosyl-L-methionine + 3-Demethylubiquinol <=> S-Adenosyl-L-homocysteine + Ubiquinol (R12657, EC 2.1.1.64). Catalysed by 2-polyprenyl-6-hydroxyphenyl methylase / 3-demethylubiquinone-9 3-methyltransferase: ubiG.

## Reaction sequence 16 (genes listed for only part of it)
Step 1: L-Glutamine => Carbamoyl phosphate. 2 ATP + L-Glutamine + HCO3- + H2O <=> 2 ADP + Orthophosphate + L-Glutamate + Carbamoyl phosphate (R00575, EC 6.3.5.5). Catalysed by carbamoyl-phosphate synthase large subunit: BAR1_02770; carbamoyl-phosphate synthase small subunit: BAR1_13610.
Step 2: Carbamoyl phosphate => N-Carbamoyl-L-aspartate. Carbamoyl phosphate + L-Aspartate <=> Orthophosphate + N-Carbamoyl-L-aspartate (R01397, EC 2.1.3.2). Catalysed by aspartate carbamoyltransferase catalytic subunit: BAR1_15265.
Step 3: N-Carbamoyl-L-aspartate => (S)-Dihydroorotate. Reaction R01993.
Step 4: (S)-Dihydroorotate => Orotate. (S)-Dihydroorotate + Quinone <=> Orotate + Hydroquinone (R01868, EC 1.3.5.2). Catalysed by dihydroorotate dehydrogenase: BAR1_12665.
Step 5: Orotate + 5-Phospho-alpha-D-ribose 1-diphosphate => Orotidine 5'-phosphate. Orotidine 5'-phosphate + Diphosphate <=> Orotate + 5-Phospho-alpha-D-ribose 1-diphosphate (R01870, EC 2.4.2.10). Catalysed by orotate phosphoribosyltransferase: BAR1_05900.
Step 6: Orotidine 5'-phosphate => UMP. Orotidine 5'-phosphate <=> UMP + CO2 (R00965, EC 4.1.1.23). Catalysed by orotidine-5'-phosphate decarboxylase: BAR1_02415.

## Reaction sequence 17 (genes listed for only part of it)
Step 1: D-Erythrose 4-phosphate <=> 4-Phospho-D-erythronate. Reaction R01825.
Step 2: 4-Phospho-D-erythronate <=> 2-Oxo-3-hydroxy-4-phosphobutanoate. Reaction R04210.
Step 3: 2-Oxo-3-hydroxy-4-phosphobutanoate <=> O-Phospho-4-hydroxy-L-threonine. O-Phospho-4-hydroxy-L-threonine + 2-Oxoglutarate <=> 2-Oxo-3-hydroxy-4-phosphobutanoate + L-Glutamate (R05085, EC 2.6.1.52). Catalysed by phosphoserine aminotransferase: BAR1_00165.
Step 4: O-Phospho-4-hydroxy-L-threonine => 2-Amino-3-oxo-4-phosphonooxybutyrate. O-Phospho-4-hydroxy-L-threonine + NAD+ <=> 2-Amino-3-oxo-4-phosphonooxybutyrate + NADH + H+ (R05681, EC 1.1.1.262). Catalysed by 4-hydroxythreonine-4-phosphate dehydrogenase: pdxA (BAR1_09395).
Step 5: 2-Amino-3-oxo-4-phosphonooxybutyrate => 3-Amino-2-oxopropyl phosphate. 2-Amino-3-oxo-4-phosphonooxybutyrate <=> 3-Amino-2-oxopropyl phosphate + CO2 (R07406, EC 1.1.1.262). Catalysed by 4-hydroxythreonine-4-phosphate dehydrogenase: pdxA.
Step 6: 3-Amino-2-oxopropyl phosphate => Pyridoxine phosphate. 3-Amino-2-oxopropyl phosphate + 1-Deoxy-D-xylulose 5-phosphate <=> Pyridoxine phosphate + Orthophosphate + 2 H2O (R05838, EC 2.6.99.2). Catalysed by pyridoxine 5-phosphate synthase: BAR1_16300.
Step 7: Pyridoxine phosphate => Pyridoxal phosphate. Pyridoxine phosphate + Oxygen <=> Hydrogen peroxide + Pyridoxal phosphate (R00278, EC 1.4.3.5). Catalysed by pyridoxamine 5'-phosphate oxidase: pdxH (BAR1_09830).

## Reaction sequence 18 (genes listed for only part of it)
Step 1: Siroheme => 12,18-Didecarboxysiroheme. Siroheme <=> 12,18-Didecarboxysiroheme + 2 CO2 (R12000, EC 4.1.1.111). Catalysed by siroheme decarboxylase: BAR1_16540.
Step 2: 12,18-Didecarboxysiroheme => Fe-coproporphyrin III. Reaction R12001.
Step 3: Fe-coproporphyrin III => Heme. Fe-coproporphyrin III + 2 S-Adenosyl-L-methionine <=> Heme + 2 CO2 + 2 5'-Deoxyadenosine + 2 L-Methionine (R12002, EC 1.3.98.6). Catalysed by AdoMet-dependent heme synthase: BAR1_01615.

## Further reactions
* 4-Amino-5-hydroxymethyl-2-methylpyrimidine diphosphate + 2-(2-Carboxy-4-methylthiazol-5-yl)ethyl phosphate => Thiamin monophosphate. 4-Amino-5-hydroxymethyl-2-methylpyrimidine diphosphate + 2-(2-Carboxy-4-methylthiazol-5-yl)ethyl phosphate <=> Thiamin monophosphate + Diphosphate + CO2 (R10712, EC 2.5.1.3). Catalysed by thiamine-phosphate pyrophosphorylase: BAR1_08400.
* 1,4-Dihydroxy-2-naphthoate + all-trans-Polyprenyl diphosphate => Demethylmenaquinol. all-trans-Polyprenyl diphosphate + 1,4-Dihydroxy-2-naphthoate <=> Demethylmenaquinol + Diphosphate + CO2 (R10757, EC 2.5.1.74). Catalysed by 1,4-dihydroxy-2-naphthoate polyprenyltransferase: menA (BAR1_08545).
* Demethylmenaquinol => Menaquinol. Demethylmenaquinol + S-Adenosyl-L-methionine <=> Menaquinol + S-Adenosyl-L-homocysteine (R09736, EC 2.1.1.163). Catalysed by demethylmenaquinone methyltransferase / 2-methoxy-6-polyprenyl-1,4-benzoquinol methylase: BAR1_08550, ubiE.
* 2-Polyprenyl-6-methoxyphenol => 2-Methoxy-6-all-trans-polyprenyl-1,4-benzoquinol. 2-Polyprenyl-6-methoxyphenol + Oxygen <=> 2-Methoxy-6-all-trans-polyprenyl-1,4-benzoquinol + H2O (R12658, EC 1.14.13.-). Catalysed by 2-octaprenyl-6-methoxyphenol hydroxylase: BAR1_14745.
* Coproporphyrinogen III => Coproporphyrin III. Coproporphyrinogen III + 3 Oxygen <=> Coproporphyrin III + 3 Hydrogen peroxide (R04178, EC 1.3.3.15). Catalysed by protoporphyrinogen/coproporphyrinogen III oxidase: hemG.
* 3-Hydroxy-L-kynurenine => 3-Hydroxyanthranilate. 3-Hydroxy-L-kynurenine + H2O <=> 3-Hydroxyanthranilate + L-Alanine (R02668, EC 3.7.1.3). Catalysed by kynureninase: kynU (BAR1_05650).
* Nicotinate D-ribonucleotide => Deamino-NAD+. ATP + Nicotinate D-ribonucleotide <=> Diphosphate + Deamino-NAD+ (R03005, EC 2.7.7.18). Catalysed by nicotinate-nucleotide adenylyltransferase: BAR1_03045.
* Deamino-NAD+ => NAD+. ATP + Deamino-NAD+ + Ammonia <=> AMP + Diphosphate + NAD+ (R00189, EC 6.3.1.5). Catalysed by NAD+ synthase: BAR1_02500.
* Glycine => Iminoglycine. Glycine + Oxygen <=> Iminoglycine + Hydrogen peroxide (R07463, EC 1.4.3.19). Catalysed by glycine oxidase: BAR1_15755.
* D-Fructose 6-phosphate => D-Mannose 6-phosphate. D-Mannose 6-phosphate <=> D-Fructose 6-phosphate (R00772, EC 5.3.1.8). Catalysed by mannose-6-phosphate isomerase: BAR1_16755.
* Sirohydrochlorin => Siroheme. Siroheme + 2 H+ <=> Fe2+ + Sirohydrochlorin (R02864, EC 4.99.1.4). Catalysed by uroporphyrin-III C-methyltransferase / precorrin-2 dehydrogenase / sirohydrochlorin ferrochelatase: cobA.
* 7,8-Dihydroneopterin => 6-(Hydroxymethyl)-7,8-dihydropterin. 7,8-Dihydroneopterin <=> Glycolaldehyde + 6-(Hydroxymethyl)-7,8-dihydropterin (R03504, EC 4.1.2.25). Catalysed by 7,8-dihydroneopterin aldolase/epimerase/oxygenase: BAR1_13545.
* 6-(Hydroxymethyl)-7,8-dihydropterin => Dihydropteroate. 6-(Hydroxymethyl)-7,8-dihydropterin + 4-Aminobenzoate <=> Dihydropteroate + H2O (R03066, EC 2.5.1.15). Catalysed by dihydropteroate synthase: folP (BAR1_13550).
* 6-Hydroxymethyl-7,8-dihydropterin diphosphate => Dihydropteroate. 6-Hydroxymethyl-7,8-dihydropterin diphosphate + 4-Aminobenzoate <=> Diphosphate + Dihydropteroate (R03067, EC 2.5.1.15). Catalysed by dihydropteroate synthase: folP.
* Dihydropteroate => Dihydrofolate. ATP + Dihydropteroate + L-Glutamate <=> ADP + Orthophosphate + Dihydrofolate (R02237, EC 6.3.2.12, 6.3.2.17). Catalysed by dihydrofolate synthase / folylpolyglutamate synthase: BAR1_16645.
* D-Glucose 1-phosphate => UDP-glucose. UTP + D-Glucose 1-phosphate <=> Diphosphate + UDP-glucose (R00289, EC 2.7.7.9). Catalysed by UTP--glucose-1-phosphate uridylyltransferase: galU (BAR1_07500), galU (BAR1_15710).
* UDP-glucose => UDP-glucuronate. UDP-glucose + H2O + 2 NAD+ <=> UDP-glucuronate + 2 NADH + 2 H+ (R00286, EC 1.1.1.22). Catalysed by UDPglucose 6-dehydrogenase: BAR1_07505, BAR1_17175.
* Thiamine => Thiamin diphosphate. ATP + Thiamine <=> AMP + Thiamin diphosphate (R00619, EC 2.7.6.2). Catalysed by thiamine pyrophosphokinase: BAR1_03860.
* L-Valine <=> 3-Methyl-2-oxobutanoic acid. L-Valine + 2-Oxoglutarate <=> 3-Methyl-2-oxobutanoic acid + L-Glutamate (R01214, EC 2.6.1.42). Catalysed by branched-chain amino acid aminotransferase: BAR1_00460, BAR1_02915, BAR1_17295.
* 3-Aminopropanal => beta-Alanine. 3-Aminopropanal + NAD+ + H2O <=> beta-Alanine + NADH + H+ (R00904, EC 1.2.1.3). Catalysed by aldehyde dehydrogenase (NAD+): BAR1_06920, BAR1_14620, BAR1_14655, BAR1_15880.
* Heme O => Heme A. Heme O + H2O + 2 Acceptor <=> Heme A + 2 Reduced acceptor (R07412, EC 1.17.99.9). Catalysed by heme a synthase: BAR1_08390.
* GTP => 7,8-Dihydroneopterin 3'-triphosphate. GTP + H2O <=> 7,8-Dihydroneopterin 3'-triphosphate + Formate (R00424, EC 3.5.4.16). Catalysed by GTP cyclohydrolase IB: BAR1_13655.
* 4-Methyl-5-(2-phosphooxyethyl)thiazole + 4-Amino-5-hydroxymethyl-2-methylpyrimidine diphosphate => Thiamin monophosphate. 4-Amino-5-hydroxymethyl-2-methylpyrimidine diphosphate + 4-Methyl-5-(2-phosphooxyethyl)thiazole <=> Diphosphate + Thiamin monophosphate (R03223, EC 2.5.1.3). Catalysed by thiamine-phosphate pyrophosphorylase: BAR1_08400.
* NAD+ => NADP+. ATP + NAD+ <=> ADP + NADP+ (R00104, EC 2.7.1.23). Catalysed by NAD+ kinase: BAR1_12795.
* 6-Hydroxymethyl-7,8-dihydropterin diphosphate => N-[(7,8-Dihydropterin-6-yl)methyl]-4-(beta-D-ribofuranosyl)aniline 5'-phosphate. 6-Hydroxymethyl-7,8-dihydropterin diphosphate + 4-(beta-D-Ribofuranosyl)aniline 5'-phosphate <=> N-[(7,8-Dihydropterin-6-yl)methyl]-4-(beta-D-ribofuranosyl)aniline 5'-phosphate + Diphosphate (R10339, EC 2.5.1.105). Catalysed by 7,8-dihydropterin-6-yl-methyl-4-(beta-D-ribofuranosyl)aminobenzene 5'-phosphate synthase: BAR1_16735.
* Tetrahydrofolate <=> THF-L-glutamate. ATP + Tetrahydrofolate + L-Glutamate <=> ADP + Orthophosphate + THF-L-glutamate (R00942, EC 6.3.2.17). Catalysed by dihydrofolate synthase / folylpolyglutamate synthase: BAR1_16645.
* UDP-glucuronate <=> UDP-D-galacturonate (R01385, EC 5.1.3.6). Catalysed by UDP-glucuronate 4-epimerase: BAR1_17140.
* Enzyme N6-(dihydrolipoyl)lysine <=> Enzyme N6-(lipoyl)lysine. Enzyme N6-(dihydrolipoyl)lysine + NAD+ <=> Enzyme N6-(lipoyl)lysine + NADH + H+ (R07618, EC 1.8.1.4). Catalysed by dihydrolipoyl dehydrogenase: lpdA (BAR1_10145), lpdA (BAR1_14460).
* L-Methionine => S-Adenosyl-L-methionine. Orthophosphate + Diphosphate + S-Adenosyl-L-methionine <=> ATP + L-Methionine + H2O (R00177, EC 2.5.1.6). Catalysed by S-adenosylmethionine synthetase: BAR1_03340.
* Nicotinamide => Nicotinate. Nicotinamide + H2O <=> Nicotinate + Ammonia (R01268, EC 3.5.1.19). Catalysed by nicotinamidase/pyrazinamidase: BAR1_00025.
* Nicotinate => Nicotinate D-ribonucleotide. Nicotinate D-ribonucleotide + Diphosphate + ADP + Orthophosphate <=> Nicotinate + 5-Phospho-alpha-D-ribose 1-diphosphate + ATP + H2O + H+ (R01724, EC 6.3.4.21). Catalysed by nicotinate phosphoribosyltransferase: pncB (BAR1_00030).
* Cob(I)alamin => Cobamide coenzyme. ATP + Cob(I)alamin <=> Triphosphate + Cobamide coenzyme (R01492, EC 2.5.1.17). Catalysed by cob(I)alamin adenosyltransferase: BAR1_16175; cob(I)alamin adenosyltransferase: cobO.
* 3-(4-Hydroxyphenyl)pyruvate => Homogentisate. 3-(4-Hydroxyphenyl)pyruvate + Oxygen <=> Homogentisate + CO2 (R02521, EC 1.13.11.27). Catalysed by 4-hydroxyphenylpyruvate dioxygenase: hppD (BAR1_10510).
* L-Cysteine => [Enzyme]-S-sulfanylcysteine. [Enzyme]-cysteine + L-Cysteine <=> [Enzyme]-S-sulfanylcysteine + L-Alanine (R07460, EC 2.8.1.7). Catalysed by cysteine desulfurase: BAR1_09270.
* Reduced FMN => Dimethylbenzimidazole. Reduced FMN + Oxygen <=> Dimethylbenzimidazole + D-Erythrose 4-phosphate + H2O (R09083, EC 1.13.11.79). Catalysed by 5,6-dimethylbenzimidazole synthase: bluB (BAR1_16135).
* THF-polyglutamate <=> THF-polyglutamate. ATP + THF-polyglutamate(n) + L-Glutamate <=> ADP + Orthophosphate + THF-polyglutamate(n+1) (R04241, EC 6.3.2.17). Catalysed by dihydrofolate synthase / folylpolyglutamate synthase: BAR1_16645.

## Other genes on the map
* folK (BAR1_16320): 2-amino-4-hydroxy-6-hydroxymethyldihydropteridine diphosphokinase [K00950; EC 2.7.6.3]
* BAR1_16815: 2-(all-trans-polyprenyl)phenol 6-hydroxylase (prephenate) accessory factor UbiT [K24843]

This pathway is Biosynthesis of cofactors - Profundibacter amoris.
KEGG pathway pamo01240

## Modules complete in this genome
* Adenine ribonucleotide biosynthesis, IMP => ADP,ATP (M00049)
* Pyrimidine ribonucleotide biosynthesis, UMP => UDP/UTP,CDP/CTP (M00052)
* C1-unit interconversion, prokaryotes (M00140)
* Glutathione biosynthesis, glutamate => glutathione (M00118)
* Coenzyme A biosynthesis, pantothenate => CoA (M00120)
* Heme biosynthesis, animals and fungi, glycine => heme (M00868)
* Lipoic acid biosynthesis, plants and bacteria, octanoyl-ACP => dihydrolipoyl-E2/H (M00881)
* Molybdenum cofactor biosynthesis, GTP => molybdenum cofactor (M00880)
